352_03182016 (cdanielmachado/kefir_paper): Purine metabolism
Organism: an organism or community that the file does not name
4 reactions and 3 genes.
The model file names no subsystems; reactions are grouped by the subsystem or pathway that their identifiers have in BiGG, VMH, KEGG or MetaCyc, so a group may be only a fragment of its pathway.

1. Deoxyadenosine kinase, EC 2.7.1.145, 2.7.1.74, 2.7.1.76
   ATP + Deoxyadenosine => ADP + DAMP + H+  (cytosol)
   Genes: PROKKA_00461 or PROKKA_00725

2. Deoxyguanosine kinase, EC 2.7.1.113, 2.7.1.145, 2.7.1.74
   ATP + Deoxyguanosine => ADP + DGMP + H+  (cytosol)
   Genes: PROKKA_00461 or PROKKA_00725

3. GDPDPKE
   ATP + GTP + 6 H+ => AMP + PppGpp  (cytosol)
   Genes: PROKKA_02148

4. GDTPR
   H2O + PppGpp => 8 H+ + Phosphate + Guanosine 3',5'-bis(diphosphate)  (cytosol)
   Genes: PROKKA_02148

Genes: PROKKA_00461, PROKKA_00725, PROKKA_02148